# Metabolic pathways - Cydia strobilella (spruce-seed moth) (part 5 of 9)
KEGG pathway cstb01100
Organism: Cydia strobilella (spruce-seed moth) (Eukaryotes > Animals > Insects > Lepidoptera)
The steps and any description are KEGG's general ones. This genome's genes are matched to them by orthology.

[Melatonin biosynthesis, animals, tryptophan => serotonin => melatonin (module M00037, partly present)]
(1) L-Tryptophan <=> 5-Hydroxy-L-tryptophan. Tetrahydrobiopterin + L-Tryptophan + Oxygen <=> 5-Hydroxy-L-tryptophan + Dihydrobiopterin + H2O (R01814, EC 1.14.16.4). Catalysed by tryptophan 5-monooxygenase: Trhn (134754296).
(2) 5-Hydroxy-L-tryptophan <=> Serotonin. 5-Hydroxy-L-tryptophan <=> Serotonin + CO2 (R02701, EC 4.1.1.28). Catalysed by aromatic-L-amino-acid/L-tryptophan decarboxylase: amd, 134741062.
(3) Serotonin <=> N-Acetylserotonin. Reaction R02911. No gene is listed for this step.
(4) N-Acetylserotonin <=> Melatonin. Reaction R03130. No gene is listed for this step.

[Phosphatidylethanolamine (PE) biosynthesis, PA => PS => PE (module M00093, partly present)]
(1) Phosphatidate <=> CDP-diacylglycerol. CTP + Phosphatidate <=> Diphosphate + CDP-diacylglycerol (R01799, EC 2.7.7.41). Catalysed by phosphatidate cytidylyltransferase: Cds (134743158).
(2) CDP-diacylglycerol <=> Phosphatidylserine. Reaction R01800. No gene is listed for this step.
(3) Phosphatidylserine <=> Phosphatidylethanolamine. Phosphatidylserine <=> Phosphatidylethanolamine + CO2 (R02055, EC 4.1.1.65). Catalysed by phosphatidylserine decarboxylase: Pisd (134753113).

[Further reactions]
* (25R)-3alpha,7alpha,12alpha-Trihydroxy-5beta-cholestan-26-oyl-CoA <=> (25S)-3alpha,7alpha,12alpha-Trihydroxy-5beta-cholestan-26-oyl-CoA (R08734, EC 5.1.99.4). Catalysed by alpha-methylacyl-CoA racemase: Amacr (134740697).
* (25R)-3alpha,7alpha-Dihydroxy-5beta-cholestanoyl-CoA <=> (25S)-3alpha,7alpha-Dihydroxy-5beta-cholestanoyl-CoA (R08739, EC 5.1.99.4). Catalysed by alpha-methylacyl-CoA racemase: Amacr.
* Delta7-Avenasterol <=> 5-Dehydroavenasterol. Delta7-Avenasterol + 2 Ferrocytochrome b5 + Oxygen + 2 H+ <=> 5-Dehydroavenasterol + 2 Ferricytochrome b5 + 2 H2O (R07486, EC 1.14.19.20). Catalysed by Delta7-sterol 5-desaturase: 134743408.
* Isofucosterol <=> beta-Sitosterol. Isofucosterol + NADPH + H+ <=> beta-Sitosterol + NADP+ (R07488, EC 1.3.1.-). Catalysed by Delta24-sterol reductase: 134749338, 134751488.
* Episterol <=> 5-Dehydroepisterol. Episterol + 2 Ferrocytochrome b5 + Oxygen + 2 H+ <=> 5-Dehydroepisterol + 2 Ferricytochrome b5 + 2 H2O (R07491, EC 1.14.19.20). Catalysed by Delta7-sterol 5-desaturase: 134743408.
* 24-Methylenecholesterol <=> Campesterol. 24-Methylenecholesterol + NADPH + H+ <=> Campesterol + NADP+ (R07493, EC 1.3.1.-). Catalysed by Delta24-sterol reductase: 134749338, 134751488.
* 4,4-Dimethyl-5alpha-cholesta-8,14,24-trien-3beta-ol <=> 14-Demethyllanosterol. 14-Demethyllanosterol + NADP+ <=> 4,4-Dimethyl-5alpha-cholesta-8,14,24-trien-3beta-ol + NADPH + H+ (R05639, EC 1.3.1.70). Catalysed by Delta14-sterol reductase (lamin-B receptor): LBR (134744566).
* Zymosterol <=> 5alpha-Cholest-8-en-3beta-ol. Zymosterol + NADPH + H+ <=> 5alpha-Cholest-8-en-3beta-ol + NADP+ (R07498, EC 1.3.1.72). Catalysed by Delta24-sterol reductase: 134749338, 134751488.
* Lathosterol <=> 7-Dehydrocholesterol. Lathosterol + 2 Ferrocytochrome b5 + Oxygen + 2 H+ <=> 7-Dehydrocholesterol + 2 Ferricytochrome b5 + 2 H2O (R07215, EC 1.14.19.20). Catalysed by Delta7-sterol 5-desaturase: 134743408.
* OPC8-CoA <=> trans-2-Enoyl-OPC8-CoA. OPC8-CoA + FAD <=> trans-2-Enoyl-OPC8-CoA + FADH2 (R07888, EC 1.3.3.6). Catalysed by acyl-CoA oxidase: Acox3, 134741925, 134756073, 134756074, ACOX1, 134756086.
* OPC6-CoA <=> trans-2-Enoyl-OPC6-CoA. OPC6-CoA + FAD <=> trans-2-Enoyl-OPC6-CoA + FADH2 (R07892, EC 1.3.3.6). Catalysed by acyl-CoA oxidase: Acox3, 134741925, 134756073, 134756074, ACOX1, 134756086.
* OPC4-CoA <=> trans-2-Enoyl-OPC4-CoA. OPC4-CoA + FAD <=> trans-2-Enoyl-OPC4-CoA + FADH2 (R07896, EC 1.3.3.6). Catalysed by acyl-CoA oxidase: Acox3, 134741925, 134756073, 134756074, ACOX1, 134756086.
* 4-Coumarate <=> p-Coumaroyl-CoA. ATP + 4-Coumarate + CoA <=> AMP + Diphosphate + p-Coumaroyl-CoA (R01616, EC 6.2.1.12). Catalysed by 4-coumarate--CoA ligase: 134743349, 134747764, 134747765, 134747766, 134747767, 134747768, 134747980, 134748293, 134748562, 134749868, 134749994, 134750018, 134750030, 134750120, 134750121, 134750190, 134750319, 134750362, 134750364, 134750939, 134751275, 134752506, 134752507, 134752822, 134752923, 134755164, 134755815.
* Pyruvate <=> Oxaloacetate. ATP + Pyruvate + HCO3- <=> ADP + Orthophosphate + Oxaloacetate (R00344, EC 6.4.1.1). Catalysed by pyruvate carboxylase: PCB (134747594).
* Citrate <=> Acetyl-CoA. ATP + Citrate + CoA <=> ADP + Orthophosphate + Acetyl-CoA + Oxaloacetate (R00352, EC 2.3.3.8). Catalysed by ATP citrate (pro-S)-lyase: ATPCL (134752190).
* 2-Oxoglutarate <=> L-Glutamate. L-Glutamate + NADP+ + H2O <=> 2-Oxoglutarate + Ammonia + NADPH + H+ (R00248, EC 1.4.1.3). Catalysed by glutamate dehydrogenase (NAD(P)+): Gdh (134750530), 134753179.
* D-Erythrose 4-phosphate + Glycerone phosphate <=> Sedoheptulose 1,7-bisphosphate. Sedoheptulose 1,7-bisphosphate <=> Glycerone phosphate + D-Erythrose 4-phosphate (R01829, EC 4.1.2.13). Catalysed by fructose-bisphosphate aldolase, class I: 134749873, Ald1.
* 3-Methyl-2-oxobutanoic acid <=> L-Valine. L-Valine + 2-Oxoglutarate <=> 3-Methyl-2-oxobutanoic acid + L-Glutamate (R01214, EC 2.6.1.42). Catalysed by branched-chain amino acid aminotransferase: Bcat.
* (S)-3-Methyl-2-oxopentanoic acid <=> L-Isoleucine. L-Isoleucine + 2-Oxoglutarate <=> (S)-3-Methyl-2-oxopentanoic acid + L-Glutamate (R02199, EC 2.6.1.42). Catalysed by branched-chain amino acid aminotransferase: Bcat.
* Dolichyl phosphate D-mannose + [Protein]-L-serine <=> (Man)1 (Ser/Thr)1. Dolichyl phosphate D-mannose + [Protein]-L-serine <=> Dolichyl phosphate + G13027 (R07620, EC 2.4.1.109). Catalysed by dolichyl-phosphate-mannose-protein mannosyltransferase: rt (134740708), twisted (134748242).
* (GalNAc)1 (GlcNAc)1 (Man)1 (Rib-ol)1 (P)2 (Ser/Thr)1 <=> (GalNAc)1 (GlcNAc)1 (Man)1 (Rib-ol)2 (P)3 (Ser/Thr)1. G13093 + CDP-ribitol <=> G13094 + CMP (R12295, EC 2.7.8.-). Catalysed by fukutin-related protein: 134749286.
* (GalNAc)1 (GlcNAc)1 (Man)1 (Rib-ol)2 (Xyl)1 (P)3 (Ser/Thr)1 <=> (GalNAc)1 (GlcA)1 (GlcNAc)1 (Man)1 (Rib-ol)2 (Xyl)1 (P)3 (Ser/Thr)1. G13095 + UDP-D-glucuronate <=> G13096 + UDP (R12296, EC 2.4.1.-). Catalysed by beta-1,4-glucuronyltransferase 1: 134741271.
* (GalNAc)1 (GlcA)1 (GlcNAc)1 (Man)1 (Rib-ol)2 (Xyl)1 (P)3 (Ser/Thr)1 <=> (GalNAc)1 (GlcA)1 (GlcNAc)1 (Man)1 (Rib-ol)2 (Xyl)2 (P)3 (Ser/Thr)1. G13096 + UDP-D-xylose <=> G13097 + UDP (R12297, EC 2.4.2.-). Catalysed by glycosyltransferase-like protein LARGE: 134747143.
* (GalNAc)1 (GlcA)1 (GlcNAc)1 (Man)1 (Rib-ol)2 (Xyl)2 (P)3 (Ser/Thr)1 <=> (GalNAc)1 (GlcA)2 (GlcNAc)1 (Man)1 (Rib-ol)2 (Xyl)2 (P)3 (Ser/Thr)1. G13097 + UDP-D-glucuronate <=> G13098 + UDP (R12298, EC 2.4.1.-). Catalysed by glycosyltransferase-like protein LARGE: 134747143.
* D-Glycerate <=> 2-Phospho-D-glycerate. D-Glycerate + ATP <=> 2-Phospho-D-glycerate + ADP (R08572, EC 2.7.1.165). Catalysed by glycerate 2-kinase: 134750724.
* L-Glutamate <=> L-Glutamyl-tRNA(Glu). tRNA(Glu) + L-Glutamate + ATP <=> L-Glutamyl-tRNA(Glu) + Diphosphate + AMP (R05578, EC 6.1.1.17). Catalysed by glutamyl-tRNA synthetase: GluRS-m (134754306); bifunctional glutamyl/prolyl-tRNA synthetase: GluProRS (134748337).
* Malonyl-[acp] methyl ester <=> 3-Ketoglutaryl-[acp] methyl ester. Malonyl-[acp] methyl ester + Malonyl-[acyl-carrier protein] <=> 3-Ketoglutaryl-[acp] methyl ester + CO2 + Acyl-carrier protein (R10115, EC 2.3.1.179). Catalysed by 3-oxoacyl-[acyl-carrier-protein] synthase II: 134742391.
* Glutaryl-[acp] methyl ester <=> 3-Ketopimeloyl-[acp] methyl ester. Glutaryl-[acp] methyl ester + Malonyl-[acyl-carrier protein] <=> 3-Ketopimeloyl-[acp] methyl ester + CO2 + Acyl-carrier protein (R10119, EC 2.3.1.179). Catalysed by 3-oxoacyl-[acyl-carrier-protein] synthase II: 134742391.
* Uridine <=> alpha-D-Ribose 1-phosphate. Uridine + Orthophosphate <=> Uracil + alpha-D-Ribose 1-phosphate (R01876, EC 2.4.2.3). Catalysed by uridine phosphorylase: 134744301, 134754213.
* Riboflavin <=> FMN. ATP + Riboflavin <=> ADP + FMN (R00549, EC 2.7.1.26). Catalysed by riboflavin kinase: Rfk (134756172).
* FMN <=> FAD. ATP + FMN <=> Diphosphate + FAD (R00161, EC 2.7.7.2). Catalysed by FAD synthetase: 134743269.
* L-Cystathionine <=> L-Homocysteine. L-Cystathionine + H2O <=> L-Homocysteine + Ammonia + Pyruvate (R01286, EC 4.4.1.13). Catalysed by kynurenine---oxoglutarate transaminase / cysteine-S-conjugate beta-lyase / glutamine---phenylpyruvate transaminase: Kyat (134755171).
* (GlcNAc)3 (Man)5 (Asn)1 <=> (GlcNAc)3 (Man)3 (Asn)1. G00013 + 2 H2O <=> G00014 + 2 alpha-D-Mannose (R05984, EC 3.2.1.114). Catalysed by alpha-mannosidase II: alpha-Man-IIa (134748635).
* (GlcNAc)3 (Man)3 (Asn)1 <=> (GlcNAc)4 (Man)3 (Asn)1. UDP-N-acetyl-D-glucosamine + G00014 <=> UDP + G00015 (R05985, EC 2.4.1.143). Catalysed by alpha-1,6-mannosyl-glycoprotein beta-1,2-N-acetylglucosaminyltransferase: Mgat2 (134753272).
* (GlcNAc)4 (Man)3 (Asn)1 <=> (GlcNAc)5 (Man)3 (Asn)1. UDP-N-acetyl-D-glucosamine + G00015 <=> UDP + G00020 (R05987, EC 2.4.1.145). Catalysed by alpha-1,3-mannosylglycoprotein beta-1,4-N-acetylglucosaminyltransferase A/B: 134754282.
* (GlcNAc)4 (Man)3 (Asn)1 <=> Core fucose. GDP-L-fucose + G00015 <=> GDP + Core fucose (R05988, EC 2.4.1.68). Catalysed by glycoprotein 6-alpha-L-fucosyltransferase: FucT6 (134747669).
* 5-Carboxy-2-pentenoyl-CoA <=> (3S)-3-Hydroxyadipyl-CoA. 5-Carboxy-2-pentenoyl-CoA + H2O <=> (3S)-3-Hydroxyadipyl-CoA (R06942, EC 4.2.1.17). Catalysed by enoyl-CoA hydratase: Echs1; enoyl-CoA hydratase / long-chain 3-hydroxyacyl-CoA dehydrogenase: Mtpalpha.
* (3S)-3-Hydroxyadipyl-CoA <=> 3-Oxoadipyl-CoA. (3S)-3-Hydroxyadipyl-CoA + NAD+ <=> 3-Oxoadipyl-CoA + NADH + H+ (R06941, EC 1.1.1.35). Catalysed by 3-hydroxyacyl-CoA dehydrogenase: 3HCD, 134746829.
* D-Fructose 6-phosphate <=> D-Mannose 6-phosphate. D-Mannose 6-phosphate <=> D-Fructose 6-phosphate (R00772, EC 5.3.1.8). Catalysed by mannose-6-phosphate isomerase: Mpi (134751087).
* Oxaloacetate <=> L-Aspartate. L-Aspartate + 2-Oxoglutarate <=> Oxaloacetate + L-Glutamate (R00355, EC 2.6.1.1). Catalysed by aspartate aminotransferase, cytoplasmic: Got1; aspartate aminotransferase, mitochondrial: Got2.
* Pyruvate <=> L-Alanine. L-Alanine + 2-Oxoglutarate <=> Pyruvate + L-Glutamate (R00258, EC 2.6.1.2). Catalysed by alanine transaminase: 134745288, 134745618, 134745625.
* 7,8-Dihydroneopterin 3'-triphosphate <=> 6-Carboxy-5,6,7,8-tetrahydropterin. 7,8-Dihydroneopterin 3'-triphosphate + H2O <=> 6-Carboxy-5,6,7,8-tetrahydropterin + Acetaldehyde + Triphosphate (R09959, EC 4.1.2.50). Catalysed by 6-pyruvoyltetrahydropterin/6-carboxytetrahydropterin synthase: purple.
* Acetate <=> Acetyl-CoA. ATP + Acetate + CoA <=> AMP + Diphosphate + Acetyl-CoA (R00235, EC 6.2.1.1). Catalysed by acetyl-CoA synthetase: AcCoAS (134754242).
* L-Gulonate <=> L-Gulono-1,4-lactone. L-Gulono-1,4-lactone + H2O <=> L-Gulonate (R02933, EC 3.1.1.17). Catalysed by gluconolactonase: 134744848, 134744902, 134746865, 134756135.
* 2-Oxo-3-hydroxy-4-phosphobutanoate <=> O-Phospho-4-hydroxy-L-threonine. O-Phospho-4-hydroxy-L-threonine + 2-Oxoglutarate <=> 2-Oxo-3-hydroxy-4-phosphobutanoate + L-Glutamate (R05085, EC 2.6.1.52). Catalysed by phosphoserine aminotransferase: Psat1.
* Pyridoxine phosphate <=> Pyridoxal phosphate. Pyridoxine phosphate + Oxygen <=> Hydrogen peroxide + Pyridoxal phosphate (R00278, EC 1.4.3.5). Catalysed by pyridoxamine 5'-phosphate oxidase: 134745947, 134745950.
* Thiamin monophosphate <=> Thiamine. Thiamin monophosphate + H2O <=> Thiamine + Orthophosphate (R02135, EC 3.1.3.1, 3.1.3.2). Catalysed by alkaline phosphatase: 134744726, 134746247, 134746249, 134746414, 134746416, Alp12; low molecular weight phosphotyrosine protein phosphatase: 134750450.
* Thiamine <=> Thiamin diphosphate. ATP + Thiamine <=> AMP + Thiamin diphosphate (R00619, EC 2.7.6.2). Catalysed by thiamine pyrophosphokinase: 134743339.
* L-Tryptophan <=> Tryptamine. L-Tryptophan <=> Tryptamine + CO2 (R00685, EC 4.1.1.105, 4.1.1.28). Catalysed by aromatic-L-amino-acid/L-tryptophan decarboxylase: amd, 134741062.
* [Protein]-L-serine + UDP-N-acetyl-D-galactosamine <=> Tn antigen. UDP-N-acetyl-D-galactosamine + [Protein]-L-serine <=> UDP + Tn antigen (R05907, EC 2.4.1.41). Catalysed by polypeptide N-acetylgalactosaminyltransferase: 134741370, 134742544, 134745809, Pgant9 (134745926), Pgant7 (134745972), Pgant5 (134746656), 134746657, 134754237.
* Tn antigen <=> Thomsen-Friedenreich antigen. UDP-D-galactose + Tn antigen <=> UDP + Thomsen-Friedenreich antigen (R05908, EC 2.4.1.122). Catalysed by glycoprotein-N-acetylgalactosamine 3-beta-galactosyltransferase: C1GalTA (134745985).
* L-Threonine <=> 2-Oxobutanoate. L-Threonine <=> 2-Oxobutanoate + Ammonia (R00996, EC 4.3.1.19). Catalysed by threonine dehydratase: 134748181, 134748307, 134748450, 134748663.
* L-Cystathionine <=> L-Cysteine. L-Cystathionine + H2O <=> L-Cysteine + Ammonia + 2-Oxobutanoate (R01001, EC 4.4.1.1). Catalysed by cystathionine gamma-lyase: Cth (134755778).
* N-Acetyl-D-mannosamine 6-phosphate <=> N-Acetylneuraminate 9-phosphate. N-Acetylneuraminate 9-phosphate + Orthophosphate <=> N-Acetyl-D-mannosamine 6-phosphate + Phosphoenolpyruvate + H2O (R04435, EC 2.5.1.56, 2.5.1.57). Catalysed by sialic acid synthase: NANS (134755939).
* N-Acetylneuraminate 9-phosphate <=> N-Acetylneuraminate. N-Acetylneuraminate 9-phosphate + H2O <=> N-Acetylneuraminate + Orthophosphate (R01805, EC 3.1.3.29). Catalysed by N-acylneuraminate-9-phosphatase: 134748662.
* L-Tyrosine <=> Tyramine. L-Tyrosine <=> Tyramine + CO2 (R00736, EC 4.1.1.28). Catalysed by aromatic-L-amino-acid/L-tryptophan decarboxylase: amd, 134741062.
* Ammonia <=> L-Glutamine. ATP + L-Glutamate + Ammonia <=> ADP + Orthophosphate + L-Glutamine (R00253, EC 6.3.1.2). Catalysed by glutamine synthetase: 134741968, 134742525, 134742985, 134743104, 134754359.
* (2R)-3-Sulfolactate <=> 3-Sulfopyruvate. (2R)-3-Sulfolactate + NAD+ <=> 3-Sulfopyruvate + NADH + H+ (R07136, EC 1.1.1.37). Catalysed by malate dehydrogenase: Mdh1; malate dehydrogenase: 134741891, 134741892, 134745835, 134746537, Mdh2.
* N-Acetylornithine <=> L-Ornithine. N-Acetylornithine + H2O <=> Acetate + L-Ornithine (R00669, EC 3.5.1.14). Catalysed by aminoacylase: 134743068, 134743091, 134744623.
* L-Arginine <=> L-Ornithine + Urea. L-Arginine + H2O <=> L-Ornithine + Urea (R00551, EC 3.5.3.1). Catalysed by arginase: arg (134753967).
* L-Aspartate <=> beta-Alanine. L-Aspartate <=> beta-Alanine + CO2 (R00489, EC 4.1.1.11, 4.1.1.15). Catalysed by glutamate decarboxylase: Gad1; sulfinoalanine decarboxylase / aspartate 1-decarboxylase: black (134745418), 134755762.
* Acetoacetate <=> (R)-3-Hydroxybutanoate. (R)-3-Hydroxybutanoate + NAD+ <=> Acetoacetate + NADH + H+ (R01361, EC 1.1.1.30). Catalysed by 3-hydroxybutyrate dehydrogenase: sro (134743863), 134744626.
* L-Serine <=> Pyruvate. L-Serine <=> Pyruvate + Ammonia (R00220, EC 4.3.1.19). Catalysed by threonine dehydratase: 134748181, 134748307, 134748450, 134748663.
* Spermine <=> 3-Aminopropanal. Spermine + Oxygen + H2O <=> Spermidine + 3-Aminopropanal + Hydrogen peroxide (R09076, EC 1.5.3.16). Catalysed by spermine oxidase: 134745016, 134753117, 134753275, 134753395.
* 3-Aminopropanal <=> beta-Alanine. 3-Aminopropanal + NAD+ + H2O <=> beta-Alanine + NADH + H+ (R00904, EC 1.2.1.3). Catalysed by aldehyde dehydrogenase (NAD+): 134742642, 134742653, 134743607, 134743608, 134743609, 134743610, Aldh, Aldh-III; aldehyde dehydrogenase family 7 member A1: Aldh7A1.
* N-Acetyl-alpha-D-galactosamine 1-phosphate <=> UDP-N-acetyl-D-galactosamine. UTP + N-Acetyl-alpha-D-galactosamine 1-phosphate <=> Diphosphate + UDP-N-acetyl-D-galactosamine (R10183, EC 2.7.7.83). Catalysed by UDP-N-acetylglucosamine/UDP-N-acetylgalactosamine diphosphorylase: mmy.
* Androstenedione <=> Testosterone. Testosterone + NAD+ <=> Androstenedione + NADH + H+ (R01836, EC 1.1.1.239). Catalysed by 17beta-estradiol 17-dehydrogenase / 3alpha(17beta)-hydroxysteroid dehydrogenase (NAD+) / 3-oxoacyl-[acyl-carrier protein] reductase alpha subunit: 134753840.
* Testosterone <=> Dihydrotestosterone. Dihydrotestosterone + NADP+ <=> Testosterone + NADPH + H+ (R02497, EC 1.3.1.22). Catalysed by 3-oxo-5-alpha-steroid 4-dehydrogenase 3 / polyprenol reductase: 134741846.
* (S)-Malate <=> Pyruvate + CO2. (S)-Malate + NADP+ <=> Pyruvate + CO2 + NADPH + H+ (R00216, EC 1.1.1.40). Catalysed by malate dehydrogenase (oxaloacetate-decarboxylating)(NADP+): 134750876, Men-b (134752380).
* Sulfate <=> Adenylyl sulfate. ATP + Sulfate <=> Diphosphate + Adenylyl sulfate (R00529, EC 2.7.7.4). Catalysed by 3'-phosphoadenosine 5'-phosphosulfate synthase: Papss (134743059).
* Adenylyl sulfate <=> 3'-Phosphoadenylyl sulfate. ATP + Adenylyl sulfate <=> ADP + 3'-Phosphoadenylyl sulfate (R00509, EC 2.7.1.25). Catalysed by 3'-phosphoadenosine 5'-phosphosulfate synthase: Papss.
* 2,5-Dioxopentanoate <=> 2-Oxoglutarate. 2,5-Dioxopentanoate + NADP+ + H2O <=> 2-Oxoglutarate + NADPH + H+ (R00264, EC 1.2.1.3). Catalysed by aldehyde dehydrogenase (NAD+): 134742642, 134742653, 134743607, 134743608, 134743609, 134743610, Aldh, Aldh-III.
* Phenylpyruvate <=> L-Phenylalanine. L-Phenylalanine + 2-Oxoglutarate <=> Phenylpyruvate + L-Glutamate (R00694, EC 2.6.1.1, 2.6.1.5). Catalysed by tyrosine aminotransferase: Tat; aspartate aminotransferase, cytoplasmic: Got1; aspartate aminotransferase, mitochondrial: Got2.
* L-Glutamate 5-semialdehyde <=> L-Glutamate. L-Glutamate 5-semialdehyde + NADP+ + H2O <=> L-Glutamate + NADPH + H+ (R13148, EC 1.2.1.88). Catalysed by 1-pyrroline-5-carboxylate dehydrogenase: P5CDh1 (134754074).
* Sarcosine <=> Glycine. Sarcosine + Tetrahydrofolate + Electron-transferring flavoprotein <=> Glycine + 5,10-Methylenetetrahydrofolate + Reduced electron-transferring flavoprotein (R00611, EC 1.5.8.3). Catalysed by sarcosine dehydrogenase: Sardh (134754995).
* D-Mannose 6-phosphate <=> 3-Deoxy-D-glycero-D-galacto-non-2-ulopyranosonate 9-phosphate. Phosphoenolpyruvate + D-Mannose 6-phosphate + H2O <=> 3-Deoxy-D-glycero-D-galacto-non-2-ulopyranosonate 9-phosphate + Orthophosphate (R11439, EC 2.5.1.132). Catalysed by sialic acid synthase: NANS.
* UDP-glucuronate <=> UDP-D-xylose. UDP-glucuronate <=> UDP-D-xylose + CO2 (R01384, EC 4.1.1.35). Catalysed by UDP-glucuronate decarboxylase: Uxs (134754878).
* myo-Inositol <=> D-Glucuronate. myo-Inositol + Oxygen <=> D-Glucuronate + H2O (R01184, EC 1.13.99.1). Catalysed by inositol oxygenase: 134749888.
* O-Acetyl-L-serine + Hydrogen sulfide <=> L-Cysteine. O-Acetyl-L-serine + Hydrogen sulfide <=> L-Cysteine + Acetate (R00897, EC 2.5.1.47). Catalysed by cysteine synthase: 134742247.
* N-Acylsphingosine <=> Glucosylceramide. UDP-glucose + N-Acylsphingosine <=> UDP + Glucosylceramide (R01497, EC 2.4.1.80). Catalysed by ceramide glucosyltransferase: GlcT (134751113).
* Betaine aldehyde <=> Betaine. Betaine aldehyde + NAD+ + H2O <=> Betaine + NADH + 2 H+ (R02565, EC 1.2.1.8). Catalysed by aldehyde dehydrogenase family 7 member A1: Aldh7A1.
* Betaine aldehyde <=> Betaine. Betaine aldehyde + NADP+ + H2O <=> Betaine + NADPH + 2 H+ (R02566, EC 1.2.1.8). Catalysed by aldehyde dehydrogenase family 7 member A1: Aldh7A1.
* Lactosylceramide <=> Globotriaosylceramide. UDP-D-galactose + Lactosylceramide <=> UDP + Globotriaosylceramide (R05960, EC 2.4.1.228). Catalysed by lactosylceramide 4-alpha-galactosyltransferase: 134743965, 134744472.
* Lc3Cer <=> Lc4Cer. UDP-D-galactose + Lc3Cer <=> UDP + Lc4Cer (R06006, EC 2.4.1.86). Catalysed by beta-1,3-galactosyltransferase 1: 134750980.
* Hexadecanoic acid <=> Palmitoyl-CoA. ATP + Hexadecanoic acid + CoA <=> AMP + Palmitoyl-CoA + Diphosphate (R01280, EC 6.2.1.3). Catalysed by long-chain-fatty-acid---CoA ligase: Acsl (134740850), 134746648; long-chain-fatty-acid---CoA ligase: bgm (134755823).
* Ubiquinone + NADH + H+ => Ubiquinol + NAD+. Ubiquinone + NADH + H+ + 4 H+ <=> Ubiquinol + NAD+ + 4 H+ (R11945, EC 7.1.1.2). Catalysed by NADH-ubiquinone oxidoreductase chain 1: 134752859; NADH-ubiquinone oxidoreductase chain 2: 134752857; NADH-ubiquinone oxidoreductase chain 4: 134752856; NADH-ubiquinone oxidoreductase chain 5: 134752633; NADH dehydrogenase (ubiquinone) Fe-S protein 1: 134744048, ND-75 (134746535); NADH dehydrogenase (ubiquinone) Fe-S protein 2: 134741065, 134753651, 134753652; NADH dehydrogenase (ubiquinone) Fe-S protein 3: ND-30 (134749705), 134755917; NADH dehydrogenase (ubiquinone) Fe-S protein 7: 134746054, 134748164; NADH dehydrogenase (ubiquinone) Fe-S protein 8: Ndufs8 (134744490), 134754412; NADH dehydrogenase (ubiquinone) flavoprotein 1: 134740521, 134740522; NADH dehydrogenase (ubiquinone) flavoprotein 2: ND-24 (134745639), 134756208.
* Ubiquinone + Succinate <=> Ubiquinol + Fumarate (R13223, EC 1.3.5.1). Catalysed by succinate dehydrogenase (ubiquinone) flavoprotein subunit: SdhA, 134754346; succinate dehydrogenase (ubiquinone) iron-sulfur subunit: 134744759, SdhB.
* D-Ribose 5-phosphate <=> 5-Phospho-alpha-D-ribose 1-diphosphate. ATP + D-Ribose 5-phosphate <=> AMP + 5-Phospho-alpha-D-ribose 1-diphosphate (R01049, EC 2.7.6.1). Catalysed by ribose-phosphate pyrophosphokinase: Prps (134748963), 134749141.
* (Glc)3 (GlcNAc)2 (Man)9 (PP-Dol)1 + Protein asparagine <=> Dolichyl diphosphate + (Glc)3 (GlcNAc)2 (Man)9 (Asn)1. Protein asparagine + G00008 <=> Dolichyl diphosphate + G00009 (R05976, EC 2.4.99.18). Catalysed by dolichyl-diphosphooligosaccharide---protein glycosyltransferase subunit 4: 134754130; dolichyl-diphosphooligosaccharide---protein glycosyltransferase: Stt3B (134748411), Stt3A (134754233); dolichyl-diphosphooligosaccharide---protein glycosyltransferase subunit 1 (ribophorin I): 134756077; dolichyl-diphosphooligosaccharide---protein glycosyltransferase subunit 2 (ribophorin II): OstDelta (134756130); dolichyl-diphosphooligosaccharide---protein glycosyltransferase subunit DAD1/OST2: Dad1 (134749771); dolichyl-diphosphooligosaccharide---protein glycosyltransferase subunit DDOST/WBP1: Ost48 (134742234).
* ADP + Orthophosphate <=> ATP + H2O. ATP + H2O <=> ADP + Orthophosphate (R00086, EC 3.6.1.15). Catalysed by nucleoside-triphosphatase: 134743877.
* Malonyl-[acyl-carrier protein] + Hexadecanoyl-[acp] <=> 3-Oxostearoyl-[acp]. Hexadecanoyl-[acp] + Malonyl-[acyl-carrier protein] <=> 3-Oxostearoyl-[acp] + Acyl-carrier protein + CO2 (R07762, EC 2.3.1.179, 2.3.1.199). Catalysed by 3-oxoacyl-[acyl-carrier-protein] synthase II: 134742391; elongation of very long chain fatty acids protein 6: Baldspot (134743178).
* Tetradecanoyl-[acp] <=> Tetradecanoic acid. Tetradecanoyl-[acp] + H2O <=> Acyl-carrier protein + Tetradecanoic acid (R08159, EC 3.1.2.14). Catalysed by fatty acid synthase, animal type: 134741298, FASN1, 134747784, 134748511, 134749886, 134749887, FASN3, 134755633.
* Hexadecanoyl-[acp] <=> Hexadecanoic acid. Hexadecanoyl-[acp] + H2O <=> Acyl-carrier protein + Hexadecanoic acid (R01706, EC 2.3.1.85). Catalysed by fatty acid synthase, animal type: 134741298, FASN1, 134747784, 134748511, 134749886, 134749887, FASN3, 134755633.
* Hexadecanoic acid <=> Palmitoyl-CoA. Palmitoyl-CoA + H2O <=> CoA + Hexadecanoic acid (R01274, EC 3.1.2.22). Catalysed by palmitoyl-protein thioesterase: Ppt2 (134740518), 134745269, 134745536.
* Palmitoyl-CoA + Retinol <=> CoA + Retinyl palmitate (R02367, EC 2.3.1.76). Catalysed by diacylglycerol O-acyltransferase 1: mdy.
* Retinol <=> Retinal. Retinol + NAD+ <=> Retinal + NADH + H+ (R02124, EC 1.1.1.1, 1.1.1.105). Catalysed by S-(hydroxymethyl)glutathione dehydrogenase / alcohol dehydrogenase: Fdh (134745552); all-trans-retinol dehydrogenase (NAD+): 134746572, 134746573, 134755669, 134755672, 134756192.
* Links Retinol and Retinyl ester. Acyl-CoA + Retinol <=> CoA + Retinyl ester (R02366, EC 2.3.1.76). Catalysed by diacylglycerol O-acyltransferase 1: mdy.
* 11-cis-Retinol <=> 11-cis-Retinyl palmitate. Palmitoyl-CoA + 11-cis-Retinol <=> CoA + 11-cis-Retinyl palmitate (R08381, EC 2.3.1.76). Catalysed by diacylglycerol O-acyltransferase 1: mdy.
* Retinol <=> Retinal. Retinol + NADP+ <=> Retinal + NADPH + H+ (R08379, EC 1.1.1.300). Catalysed by dehydrogenase/reductase SDR family member 4: Dhrs4 (134745512); retinol dehydrogenase 12: 134743360, 134743690, 134743719, 134750363, 134751149, 134752560, 134754909, 134755184; retinol dehydrogenase 13: 134748151.
* CoA <=> Acyl-carrier protein. CoA + Apo-[acyl-carrier protein] <=> Adenosine 3',5'-bisphosphate + Acyl-carrier protein (R01625, EC 2.7.8.-). Catalysed by 4'-phosphopantetheinyl transferase: 134743437.
* Acetyl-CoA <=> Malonyl-CoA. Malonyl-CoA <=> Acetyl-CoA + CO2 (R00233, EC 4.1.1.9). Catalysed by malonyl-CoA decarboxylase: 134747451.
* Malonyl-CoA <=> Very-long-chain 3-oxoacyl-CoA. Very-long-chain acyl-CoA + Malonyl-CoA <=> Very-long-chain 3-oxoacyl-CoA + CO2 + CoA (R10825, EC 2.3.1.199). Catalysed by elongation of very long chain fatty acids protein 6: Baldspot; elongation of very long chain fatty acids protein 4: 134741383, 134742679, 134742863, 134748625; elongation of very long chain fatty acids protein 7: 134742671, 134742674, 134742677, sit (134742678), 134743038, 134743112, Elovl7 (134743114), 134749301, 134750412.
* Acetoacetyl-CoA <=> Acetoacetate. Succinyl-CoA + Acetoacetate <=> Succinate + Acetoacetyl-CoA (R00410, EC 2.8.3.5). Catalysed by 3-oxoacid CoA-transferase: SCOT (134743013).
* Cholesterol <=> 7-Dehydrocholesterol. Cholesterol + Oxygen + NADH + H+ <=> 7-Dehydrocholesterol + NAD+ + 2 H2O (R11007, EC 1.14.19.21). Catalysed by cholesterol 7-desaturase: 134753305.
* Cholesterol <=> 7-Dehydrocholesterol. Cholesterol + Oxygen + NADPH + H+ <=> 7-Dehydrocholesterol + NADP+ + 2 H2O (R11008, EC 1.14.19.21). Catalysed by cholesterol 7-desaturase: 134753305.
* Episterol <=> 5,7,24(28)-Ergostatrienol. Episterol + 2 Ferrocytochrome b5 + Oxygen + 2 H+ <=> 5,7,24(28)-Ergostatrienol + 2 Ferricytochrome b5 + 2 H2O (R07505). Catalysed by Delta7-sterol 5-desaturase: 134743408.
* 24-Methylenecholesterol <=> 24-epi-Campesterol. 24-Methylenecholesterol + NADPH + H+ <=> 24-epi-Campesterol + NADP+ (R11096, EC 1.3.1.-). Catalysed by Delta24-sterol reductase: 134749338, 134751488.
* Carnosine <=> beta-Alanyl-N(pi)-methyl-L-histidine. S-Adenosyl-L-methionine + Carnosine <=> S-Adenosyl-L-homocysteine + beta-Alanyl-N(pi)-methyl-L-histidine (R02144, EC 2.1.1.22). Catalysed by carnosine N-methyltransferase: 134752645.
* beta-Alanine <=> Carnosine. Carnosine + H2O <=> beta-Alanine + L-Histidine (R01166, EC 3.4.13.18). Catalysed by cytosolic nonspecific dipeptidase: Cndp2 (134754630).
* 3-Oxopropanoate <=> beta-Alanine. beta-Alanine + 2-Oxoglutarate <=> 3-Oxopropanoate + L-Glutamate (R00908, EC 2.6.1.19). Catalysed by 4-aminobutyrate aminotransferase / (S)-3-amino-2-methylpropionate transaminase: 134742112, Gabat.
* Methylmalonate <=> (R)-Methylmalonyl-CoA. Methylmalonate + CoA + ATP <=> (R)-Methylmalonyl-CoA + AMP + Diphosphate (R03383, EC 6.2.1.-). Catalysed by malonyl-CoA/methylmalonyl-CoA synthetase: Acsf3 (134751105).
* Propanoyl-CoA <=> 2-Methylacetoacetyl-CoA. Propanoyl-CoA + Acetyl-CoA <=> CoA + 2-Methylacetoacetyl-CoA (R00927, EC 2.3.1.16). Catalysed by acetyl-CoA acyltransferase 2: 134749284, 134749315, yip2; acetyl-CoA acyltransferase: Mtpbeta.
* Propanoyl-CoA <=> Enzyme N6-(S-propyldihydrolipoyl)lysine. Propanoyl-CoA + Enzyme N6-(dihydrolipoyl)lysine <=> CoA + Enzyme N6-(S-propyldihydrolipoyl)lysine (R10998, EC 2.3.1.168). Catalysed by 2-oxoisovalerate dehydrogenase E2 component (dihydrolipoyl transacylase): Dbct.
* L-Glutamate <=> L-Glutamine. L-Glutamine + H2O <=> L-Glutamate + Ammonia (R00256, EC 3.5.1.2, 6.3.5.5). Catalysed by glutaminase: GLS (134755763); carbamoyl-phosphate synthase / aspartate carbamoyltransferase / dihydroorotase: rudimentary.
* 2-Oxoglutaramate <=> 2-Oxoglutarate. 2-Oxoglutaramate + H2O <=> 2-Oxoglutarate + Ammonia (R00269, EC 3.5.1.3). Catalysed by omega-amidase: 134748751.
* 2-Oxoglutarate <=> L-Glutamate. 2 L-Glutamate + NAD+ <=> L-Glutamine + 2-Oxoglutarate + NADH + H+ (R00093, EC 1.4.1.14). Catalysed by glutamate synthase (NADH): Gogat (134743182).
* L-Glutamate <=> (S)-1-Pyrroline-5-carboxylate. (S)-1-Pyrroline-5-carboxylate + NAD+ + 2 H2O <=> L-Glutamate + NADH + H+ (R00707, EC 1.2.1.88). Catalysed by 1-pyrroline-5-carboxylate dehydrogenase: P5CDh1.
* 2-Oxoglutarate <=> L-Glutamate. L-Glutamate + NAD+ + H2O <=> 2-Oxoglutarate + Ammonia + NADH + H+ (R00243, EC 1.4.1.3). Catalysed by glutamate dehydrogenase (NAD(P)+): Gdh, 134753179.
* Glycine + 2-Oxoglutarate <=> Glyoxylate + L-Glutamate. Glycine + H2O + Oxygen <=> Glyoxylate + Ammonia + Hydrogen peroxide (R00366, EC 1.4.3.3). Catalysed by D-amino-acid oxidase: Daao2 (134749104).
* Glyoxylate <=> Glycolate. Glycolate + NADP+ <=> Glyoxylate + NADPH + H+ (R00465, EC 1.1.1.79). Catalysed by glyoxylate/hydroxypyruvate reductase: 134746440, 134746493, 134746958.
* (4R)-4-Hydroxy-2-oxoglutarate <=> L-erythro-4-Hydroxyglutamate. L-erythro-4-Hydroxyglutamate + 2-Oxoglutarate <=> (4R)-4-Hydroxy-2-oxoglutarate + L-Glutamate (R05052, EC 2.6.1.1). Catalysed by aspartate aminotransferase, cytoplasmic: Got1; aspartate aminotransferase, mitochondrial: Got2.
* L-erythro-4-Hydroxyglutamate <=> L-1-Pyrroline-3-hydroxy-5-carboxylate. L-1-Pyrroline-3-hydroxy-5-carboxylate + NAD+ + 2 H2O <=> L-erythro-4-Hydroxyglutamate + NADH + H+ (R04444, EC 1.2.1.88). Catalysed by 1-pyrroline-5-carboxylate dehydrogenase: P5CDh1.
* L-erythro-4-Hydroxyglutamate <=> L-1-Pyrroline-3-hydroxy-5-carboxylate. L-1-Pyrroline-3-hydroxy-5-carboxylate + NADP+ + 2 H2O <=> L-erythro-4-Hydroxyglutamate + NADPH + H+ (R04445, EC 1.2.1.88). Catalysed by 1-pyrroline-5-carboxylate dehydrogenase: P5CDh1.
* L-erythro-4-Hydroxyglutamate <=> L-4-Hydroxyglutamate semialdehyde. L-erythro-4-Hydroxyglutamate + NADH + H+ <=> L-4-Hydroxyglutamate semialdehyde + NAD+ + H2O (R05051, EC 1.2.1.88). Catalysed by 1-pyrroline-5-carboxylate dehydrogenase: P5CDh1.
* L-Serine + Glyoxylate <=> Glycine + Hydroxypyruvate. L-Serine + Pyruvate <=> Hydroxypyruvate + L-Alanine (R00585, EC 2.6.1.51). Catalysed by alanine-glyoxylate transaminase / serine-glyoxylate transaminase / serine-pyruvate transaminase: Agxt, 134751269.
* Pyridoxine <=> Pyridoxine phosphate. ATP + Pyridoxine <=> ADP + Pyridoxine phosphate (R01909, EC 2.7.1.35). Catalysed by pyridoxine kinase: Pdxk (134746116).
* Pyridoxine <=> Pyridoxine phosphate. Pyridoxine + Orthophosphate <=> Pyridoxine phosphate + H2O (R01911, EC 3.1.3.74). Catalysed by pyridoxal phosphate phosphatase PHOSPHO2: 134752169.
* Hydroxypyruvate <=> 2-Hydroxy-3-oxopropanoate (R01394, EC 5.3.1.22). Catalysed by hydroxypyruvate isomerase: Gip (134755986).
* Glycine <=> L-2-Amino-3-oxobutanoic acid. Acetyl-CoA + Glycine <=> CoA + L-2-Amino-3-oxobutanoic acid (R00371, EC 2.3.1.29). Catalysed by glycine C-acetyltransferase: Gcat (134749281).
* Glycine <=> L-Threonine. L-Threonine <=> Glycine + Acetaldehyde (R00751, EC 4.1.2.48). Catalysed by threonine aldolase: 134744113.
